One subsystem of SRR9219989.asm1 (Gibbons-Lab/2021_microbiome_course_data), a genome-scale metabolic model of an organism or community that the file does not name: 162 reactions and 29 genes.
The model file names no subsystems; reactions are grouped by the subsystem or pathway that their identifiers have in BiGG, VMH, KEGG or MetaCyc, so a group may be only a fragment of its pathway.

1. 2 acyl acyl carrier protein glycerophospho glycerol acyltransferase  n C160
   2-Acyl-sn-glycero-3-phosphoglycerol (n-C16:1) + Cis-hexadec-9-enoyl-[acyl-carrier protein] (n-C16:1) → Acyl carrier protein + Phosphatidylglycerol (dihexadec-9-enoyl, n-C16:1)  (cytosol)
   Genes: k141_189_32

2. 2 acyl acyl carrier protein glycerophospho glycerol acyltransferase  n C160
   2-Acyl-sn-glycero-3-phosphoethanolamine (n-C16:1) + Cis-hexadec-9-enoyl-[acyl-carrier protein] (n-C16:1) → Acyl carrier protein + Phosphatidylethanolamine (dihexadec-9enoyl, n-C16:1)  (cytosol)
   Genes: k141_189_32

3. 2-acyl-glycerophospho-ethanolamine acyltransferase (n-C14:0)
   2-Acyl-sn-glycero-3-phosphoethanolamine (n-C14:0) + ATP + Tetradecanoate (n-C14:0) → AMP + Phosphatidylethanolamine (ditetradecanoyl, n-C14:0) + Diphosphate  (cytosol)
   Genes: k141_189_31

4. 2-acyl-glycerophospho-ethanolamine acyltransferase (n-C16:0), EC 2.3.1.40
   2-Acyl-sn-glycero-3-phosphoethanolamine (n-C16:0) + ATP + Hexadecanoate (n-C16:0) → AMP + Phosphatidylethanolamine (dihexadecanoyl, n-C16:0) + Diphosphate  (cytosol)
   Genes: k141_189_31

5. 2-acyl-glycerophospho-ethanolamine acyltransferase (n-C18:0), EC 2.3.1.40
   2-Acyl-sn-glycero-3-phosphoethanolamine (n-C18:0) + ATP + Octadecanoate (n-C18:0) → AMP + Phosphatidylethanolamine (dioctadecanoyl, n-C18:0) + Diphosphate  (cytosol)
   Genes: k141_189_31

6. 2-acyl-glycerophospho-ethanolamine acyltransferase (n-C18:1)
   2-Acyl-sn-glycero-3-phosphoethanolamine (n-C18:1) + ATP + Octadecenoate (n-C18:1) → AMP + Phosphatidylethanolamine (dioctadec-11-enoyl, n-C18:1) + Diphosphate  (cytosol)
   Genes: k141_189_31

7. 2-acyl-glycerophospho-glycerol acyltransferase (n-C14:0)
   2-Acyl-sn-glycero-3-phosphoglycerol (n-C14:0) + ATP + Tetradecanoate (n-C14:0) → AMP + Phosphatidylglycerol (ditetradecanoyl, n-C14:0) + Diphosphate  (cytosol)
   Genes: k141_189_31

8. 2-acyl-glycerophospho-glycerol acyltransferase (n-C16:0)
   2-Acyl-sn-glycero-3-phosphoglycerol (n-C16:0) + ATP + Hexadecanoate (n-C16:0) → AMP + Phosphatidylglycerol (dihexadecanoyl, n-C16:0) + Diphosphate  (cytosol)
   Genes: k141_189_31

9. 2-acyl-glycerophospho-glycerol acyltransferase (n-C18:0)
   2-Acyl-sn-glycero-3-phosphoglycerol (n-C18:0) + ATP + Octadecanoate (n-C18:0) → AMP + Phosphatidylglycerol (dioctadecanoyl, n-C18:0) + Diphosphate  (cytosol)
   Genes: k141_189_31

10. 2-acyl-glycerophospho-glycerol acyltransferase (n-C18:1)
   2-Acyl-sn-glycero-3-phosphoglycerol (n-C18:1) + ATP + Octadecenoate (n-C18:1) → AMP + Phosphatidylglycerol (dioctadec-11-enoyl, n-C18:1) + Diphosphate  (cytosol)
   Genes: k141_189_31

11. Acyl-(acyl carrier protein):phosphate acyltransferase (C12:0)
   Dodecanoyl-ACP (n-C12:0ACP) + H+ + Phosphate → Acyl carrier protein + Dodecanoly-phosphate (n-C12:0)  (cytosol)
   Genes: k141_264_71 or (k141_264_67 and k141_264_71)

12. Acyl-phosphate:glycerol-3-phosphate acyltransferase (C12:0)
   Dodecanoly-phosphate (n-C12:0) + Glycerol 3-phosphate → 1-dodecanoyl-sn-glycerol 3-phosphate + H+ + Phosphate  (cytosol)
   Genes: k141_30_9

13. 1-tetradecanoyl-sn-glycerol 3-phosphate O-acyltransferase (n-C12:0), EC 2.3.1.51
   1-dodecanoyl-sn-glycerol 3-phosphate + Dodecanoyl-ACP (n-C12:0ACP) → Acyl carrier protein + 1,2-didodecanoyl-sn-glycerol 3-phosphate  (cytosol)
   Genes: k141_30_50

14. CDP-diacylglycerol synthetase (n-C12:0), EC 2.7.7.41
   CTP + H+ + 1,2-didodecanoyl-sn-glycerol 3-phosphate → CDP-1,2-didodecanoylglycerol + Diphosphate  (cytosol)
   Genes: k141_245_40 or k141_57_6

15. CDP-Diacylglycerol pyrophostatase (n-C12:0), EC 3.6.1.26
   CDP-1,2-didodecanoylglycerol + H2O → CMP + 2 H+ + 1,2-didodecanoyl-sn-glycerol 3-phosphate  (cytosol)
   Genes: k141_66_50

16. Phosphatidate phosphatase (n-C12:0)
   H2O + 1,2-didodecanoyl-sn-glycerol 3-phosphate → 1,2-Diacyl-sn-glycerol (didodecanoyl, n-C12:0) + Phosphate  (cytosol)
   Genes: k141_29_29

17. Diacylglycerol kinase (n-C12:0)
   1,2-Diacyl-sn-glycerol (didodecanoyl, n-C12:0) + ATP → ADP + H+ + 1,2-didodecanoyl-sn-glycerol 3-phosphate  (cytosol)
   Genes: k141_152_19

18. Phosphatidylglycerol synthase (n-C12:0), EC 2.7.8.5
   CDP-1,2-didodecanoylglycerol + Glycerol 3-phosphate → CMP + H+ + Phosphatidylglycerophosphate (didodecanoyl, n-C12:0)  (cytosol)
   Genes: k141_192_290

19. Phosphatidylglycerol phosphate phosphatase (n-C14:0), EC 3.1.3.27
   H2O + Phosphatidylglycerophosphate (didodecanoyl, n-C12:0) → Phosphatidylglycerol (didodecanoyl, n-C12:0) + Phosphate  (cytosol)
   Genes: k141_29_29 or k141_45_77

20. Phosphatidylserine syntase (n-C12:0), EC 2.7.8.8
   CDP-1,2-didodecanoylglycerol + L-Serine → CMP + H+ + Phosphatidylserine (didodecanoyl, n-C12:0)  (cytosol)
   Genes: k141_38_3

21. Phosphatidylserine decarboxylase (n-C12:0), EC 4.1.1.65
   H+ + Phosphatidylserine (didodecanoyl, n-C12:0) → CO2 + Phosphatidylethanolamine (didodecanoyl, n-C12:0)  (cytosol)
   Genes: k141_61_27

22. Acylphosphatase (C12:0)
   Dodecanoly-phosphate (n-C12:0) + H2O → Dodecanoate (n-C12:0) + 2 H+ + Phosphate  (cytosol)
   Genes: k141_98_30

23. 2-acyl-glycerophospho-ethanolamine acyltransferase (n-C12:0)
   2-Acyl-sn-glycero-3-phosphoethanolamine (n-C12:0) + ATP + Dodecanoate (n-C12:0) → AMP + Phosphatidylethanolamine (didodecanoyl, n-C12:0) + Diphosphate  (cytosol)
   Genes: k141_189_31

24. 2-acyl-glycerophospho-glycerol acyltransferase (n-C12:0)
   2-Acyl-sn-glycero-3-phosphoglycerol (n-C12:0) + ATP + Dodecanoate (n-C12:0) → AMP + Phosphatidylglycerol (didodecanoyl, n-C12:0) + Diphosphate  (cytosol)
   Genes: k141_189_31

25. Acyl-(acyl carrier protein):phosphate acyltransferase (C14:1)
   H+ + Phosphate + Cis-tetradec-7-enoyl-[acyl-carrier protein] (n-C14:1) → Acyl carrier protein + Tetradecanoyl-phosphate (n-C14:1)  (cytosol)
   Genes: k141_264_71 or (k141_264_67 and k141_264_71)

26. Acyl-phosphate:glycerol-3-phosphate acyltransferase (C14:1)
   Glycerol 3-phosphate + Tetradecanoyl-phosphate (n-C14:1) → 1-tetradec-7-enoyl-sn-glycerol 3-phosphate + H+ + Phosphate  (cytosol)
   Genes: k141_30_9

27. 1-tetradec-7-enoyl-sn-glycerol 3-phosphate O-acyltransferase (n-C14:1), EC 2.3.1.51
   1-tetradec-7-enoyl-sn-glycerol 3-phosphate + Cis-tetradec-7-enoyl-[acyl-carrier protein] (n-C14:1) → Acyl carrier protein + 1,2-ditetradec-7-enoyl-sn-glycerol 3-phosphate  (cytosol)
   Genes: k141_30_50

28. CDP-diacylglycerol synthetase (n-C14:1), EC 2.7.7.41
   CTP + H+ + 1,2-ditetradec-7-enoyl-sn-glycerol 3-phosphate → CDP-1,2-ditetradec-7-enoylglycerol + Diphosphate  (cytosol)
   Genes: k141_245_40 or k141_57_6

29. CDP-Diacylglycerol pyrophostatase (n-C14:1), EC 3.6.1.26
   CDP-1,2-ditetradec-7-enoylglycerol + H2O → CMP + 2 H+ + 1,2-ditetradec-7-enoyl-sn-glycerol 3-phosphate  (cytosol)
   Genes: k141_66_50

30. Phosphatidate phosphatase (n-C14:1)
   H2O + 1,2-ditetradec-7-enoyl-sn-glycerol 3-phosphate → 1,2-Diacyl-sn-glycerol (ditetradec-7-enoyl, n-C14:1) + Phosphate  (cytosol)
   Genes: k141_29_29

31. Diacylglycerol kinase (n-C14:1)
   1,2-Diacyl-sn-glycerol (ditetradec-7-enoyl, n-C14:1) + ATP → ADP + H+ + 1,2-ditetradec-7-enoyl-sn-glycerol 3-phosphate  (cytosol)
   Genes: k141_152_19

32. Phosphatidylglycerol synthase (n-C14:1)
   CDP-1,2-ditetradec-7-enoylglycerol + Glycerol 3-phosphate → CMP + H+ + Phosphatidylglycerophosphate (ditetradec-7-enoyl, n-C14:1)  (cytosol)
   Genes: k141_192_290

33. Phosphatidylglycerol phosphate phosphatase (n-C14:1)
   H2O + Phosphatidylglycerophosphate (ditetradec-7-enoyl, n-C14:1) → Phosphatidylglycerol (ditetradec-7-enoyl, n-C14:1) + Phosphate  (cytosol)
   Genes: k141_29_29 or k141_45_77

34. Phosphatidylserine syntase (n-C14:1)
   CDP-1,2-ditetradec-7-enoylglycerol + L-Serine → CMP + H+ + Phosphatidylserine (ditetradec-7-enoyl, n-C14:1)  (cytosol)
   Genes: k141_38_3

35. Phosphatidylserine decarboxylase (n-C14:1)
   H+ + Phosphatidylserine (ditetradec-7-enoyl, n-C14:1) → CO2 + Phosphatidylethanolamine (ditetradec-7-enoyl, n-C14:1)  (cytosol)
   Genes: k141_61_27

36. Acylphosphatase (C14:1)
   H2O + Tetradecanoyl-phosphate (n-C14:1) → 2 H+ + Phosphate + Tetradecenoate (n-C14:1)  (cytosol)
   Genes: k141_98_30

37. 2-acyl-glycerophospho-ethanolamine acyltransferase (n-C14:1)
   2-Acyl-sn-glycero-3-phosphoethanolamine (n-C14:1) + ATP + Tetradecenoate (n-C14:1) → AMP + Phosphatidylethanolamine (ditetradec-7-enoyl, n-C14:1) + Diphosphate  (cytosol)
   Genes: k141_189_31

38. 2-acyl-glycerophospho-glycerol acyltransferase (n-C14:1)
   2-Acyl-sn-glycero-3-phosphoglycerol (n-C14:1) + ATP + Tetradecenoate (n-C14:1) → AMP + Phosphatidylglycerol (ditetradec-7-enoyl, n-C14:1) + Diphosphate  (cytosol)
   Genes: k141_189_31

39. Acyl-(acyl carrier protein):phosphate acyltransferase (C16:1)
   H+ + Cis-hexadec-9-enoyl-[acyl-carrier protein] (n-C16:1) + Phosphate → Acyl carrier protein + Hexadecanoyl-phosphate (n-C16:1)  (cytosol)
   Genes: k141_264_71 or (k141_264_67 and k141_264_71)

40. Acyl-phosphate:glycerol-3-phosphate acyltransferase (C16:1)
   Glycerol 3-phosphate + Hexadecanoyl-phosphate (n-C16:1) → 1-hexadec-9-enoyl-sn-glycerol 3-phosphate + H+ + Phosphate  (cytosol)
   Genes: k141_30_9

41. 1-hexadec-7-enoyl-sn-glycerol 3-phosphate O-acyltransferase (n-C16:1), EC 2.3.1.51
   1-hexadec-9-enoyl-sn-glycerol 3-phosphate + Cis-hexadec-9-enoyl-[acyl-carrier protein] (n-C16:1) → Acyl carrier protein + 1,2-dihexadec-9-enoyl-sn-glycerol 3-phosphate  (cytosol)
   Genes: k141_30_50

42. CDP-diacylglycerol synthetase (n-C16:1), EC 2.7.7.41
   CTP + H+ + 1,2-dihexadec-9-enoyl-sn-glycerol 3-phosphate → CDP-1,2-dihexadec-9-enoylglycerol + Diphosphate  (cytosol)
   Genes: k141_245_40 or k141_57_6

43. CDP-Diacylglycerol pyrophostatase (n-C16:1), EC 3.6.1.26
   CDP-1,2-dihexadec-9-enoylglycerol + H2O → CMP + 2 H+ + 1,2-dihexadec-9-enoyl-sn-glycerol 3-phosphate  (cytosol)
   Genes: k141_66_50

44. Phosphatidate phosphatase (n-C16:1)
   H2O + 1,2-dihexadec-9-enoyl-sn-glycerol 3-phosphate → 1,2-Diacyl-sn-glycerol (dihexadec-9-enoyl, n-C16:1) + Phosphate  (cytosol)
   Genes: k141_29_29

45. Diacylglycerol kinase (n-C16:1)
   1,2-Diacyl-sn-glycerol (dihexadec-9-enoyl, n-C16:1) + ATP → ADP + H+ + 1,2-dihexadec-9-enoyl-sn-glycerol 3-phosphate  (cytosol)
   Genes: k141_152_19

46. Phosphatidylglycerol synthase (n-C16:1), EC 2.7.8.5
   CDP-1,2-dihexadec-9-enoylglycerol + Glycerol 3-phosphate → CMP + H+ + Phosphatidylglycerophosphate (dihexadec-9-enoyl, n-C16:1)  (cytosol)
   Genes: k141_192_290

47. Phosphatidylglycerol phosphate phosphatase (n-C16:1), EC 3.1.3.27
   H2O + Phosphatidylglycerophosphate (dihexadec-9-enoyl, n-C16:1) → Phosphatidylglycerol (dihexadec-9-enoyl, n-C16:1) + Phosphate  (cytosol)
   Genes: k141_29_29 or k141_45_77

48. Phosphatidylserine syntase (n-C16:1), EC 2.7.8.8
   CDP-1,2-dihexadec-9-enoylglycerol + L-Serine → CMP + H+ + Phosphatidylserine (dihexadec-9-enoyl, n-C16:1)  (cytosol)
   Genes: k141_38_3

49. Phosphatidylserine decarboxylase (n-C16:1), EC 4.1.1.65
   H+ + Phosphatidylserine (dihexadec-9-enoyl, n-C16:1) → CO2 + Phosphatidylethanolamine (dihexadec-9enoyl, n-C16:1)  (cytosol)
   Genes: k141_61_27

50. Acylphosphatase (C16:1)
   H2O + Hexadecanoyl-phosphate (n-C16:1) → 2 H+ + Hexadecenoate (n-C16:1) + Phosphate  (cytosol)
   Genes: k141_98_30

51. 2-acyl-glycerophospho-ethanolamine acyltransferase (n-C16:1)
   2-Acyl-sn-glycero-3-phosphoethanolamine (n-C16:1) + ATP + Hexadecenoate (n-C16:1) → AMP + Phosphatidylethanolamine (dihexadec-9enoyl, n-C16:1) + Diphosphate  (cytosol)
   Genes: k141_189_31

52. 2-acyl-glycerophospho-glycerol acyltransferase (n-C16:1)
   2-Acyl-sn-glycero-3-phosphoglycerol (n-C16:1) + ATP + Hexadecenoate (n-C16:1) → AMP + Phosphatidylglycerol (dihexadec-9-enoyl, n-C16:1) + Diphosphate  (cytosol)
   Genes: k141_189_31

53. Aldose reductase (acetol)
   Acetol cytosol + H+ + Nicotinamide adenine dinucleotide - reduced → (R)-Propane-1,2-diol + Nicotinamide adenine dinucleotide  (cytosol)
   Genes: k141_66_84

54. Glycerophosphodiester phosphodiesterase (Glycerophosphocholine), EC 3.1.4.2, 3.1.4.46
   Sn-Glycero-3-phosphocholine + H2O → Choline + Glycerol 3-phosphate + H+  (cytosol)
   Genes: k141_188_110 or k141_270_11

55. Glycerol-3-phosphate acyltransferase (C12:0), EC 2.3.1.15
   Dodecanoyl-ACP (n-C12:0ACP) + Glycerol 3-phosphate → 1-dodecanoyl-sn-glycerol 3-phosphate + Acyl carrier protein  (cytosol)
   Genes: k141_152_18 or k141_264_71 or (k141_152_18 and k141_264_67)

56. Glycerol-3-phosphate acyltransferase (C14:1), EC 2.3.1.15
   Glycerol 3-phosphate + Cis-tetradec-7-enoyl-[acyl-carrier protein] (n-C14:1) → 1-tetradec-7-enoyl-sn-glycerol 3-phosphate + Acyl carrier protein  (cytosol)
   Genes: k141_152_18 or (k141_152_18 and k141_264_67)

57. Glycerol-3-phosphate acyltransferase (C16:1), EC 2.3.1.15
   Glycerol 3-phosphate + Cis-hexadec-9-enoyl-[acyl-carrier protein] (n-C16:1) → 1-hexadec-9-enoyl-sn-glycerol 3-phosphate + Acyl carrier protein  (cytosol)
   Genes: k141_152_18 or k141_264_71 or (k141_152_18 and k141_264_67)

58. Glycerol 3 phosphate dehydrogenase  NAD, EC 1.1.1.8, 1.1.1.94
   Dihydroxyacetone phosphate + H+ + Nicotinamide adenine dinucleotide - reduced ⇌ Glycerol 3-phosphate + Nicotinamide adenine dinucleotide  (cytosol)
   Genes: k141_85_76

59. Glycerol 3 phosphate dehydrogenase  menaquinone 7
   Glycerol 3-phosphate + Menaquinone 7 → Dihydroxyacetone phosphate + Menaquinol 7  (cytosol)
   Genes: k141_188_85

60. Phosphatidylglycerol synthase (n-C14:0)
   CDP-1,2-ditetradecanoylglycerol + Glycerol 3-phosphate → CMP + H+ + Phosphatidylglycerophosphate (ditetradecanoyl, n-C14:0)  (cytosol)
   Genes: k141_192_290

61. Phosphatidylglycerol phosphate phosphatase (n-C14:0)
   H2O + Phosphatidylglycerophosphate (ditetradecanoyl, n-C14:0) → Phosphatidylglycerol (ditetradecanoyl, n-C14:0) + Phosphate  (cytosol)
   Genes: k141_29_29 or k141_45_77

62. Phosphatidylglycerol synthase (n-C16:0), EC 2.7.8.5
   CDP-1,2-dihexadecanoylglycerol + Glycerol 3-phosphate → CMP + H+ + Phosphatidylglycerophosphate (dihexadecanoyl, n-C16:0)  (cytosol)
   Genes: k141_192_290

63. Phosphatidylglycerol phosphate phosphatase (n-C16:0), EC 3.1.3.27
   H2O + Phosphatidylglycerophosphate (dihexadecanoyl, n-C16:0) → Phosphatidylglycerol (dihexadecanoyl, n-C16:0) + Phosphate  (cytosol)
   Genes: k141_29_29 or k141_45_77

64. Phosphatidylglycerol synthase (n-C18:0), EC 2.7.8.5
   CDP-1,2-dioctadecanoylglycerol + Glycerol 3-phosphate → CMP + H+ + Phosphatidylglycerophosphate (dioctadecanoyl, n-C18:0)  (cytosol)
   Genes: k141_192_290

65. Phosphatidylglycerol phosphate phosphatase (n-C18:0), EC 3.1.3.27
   H2O + Phosphatidylglycerophosphate (dioctadecanoyl, n-C18:0) → Phosphatidylglycerol (dioctadecanoyl, n-C18:0) + Phosphate  (cytosol)
   Genes: k141_29_29 or k141_45_77

66. Phosphatidylglycerol synthase (n-C18:1), EC 2.7.8.5
   CDP-1,2-dioctadec-11-enoylglycerol + Glycerol 3-phosphate → CMP + H+ + Phosphatidylglycerophosphate (dioctadec-11-enoyl, n-C18:1)  (cytosol)
   Genes: k141_192_290

67. Phosphatidylglycerol phosphate phosphatase (n-C18:1), EC 3.1.3.27
   H2O + Phosphatidylglycerophosphate (dioctadec-11-enoyl, n-C18:1) → Phosphatidylglycerol (dioctadec-11-enoyl, n-C18:1) + Phosphate  (cytosol)
   Genes: k141_29_29 or k141_45_77

68. Glycerophosphodiester phosphodiesterase (Glycerophosphocholine), EC 3.1.4.2, 3.1.4.46
   Sn-Glycero-3-phosphocholine + H2O → Choline + Glycerol 3-phosphate + H+  (periplasm)
   Genes: k141_270_11

69. Glycerophosphodiester phosphodiesterase (Glycerophosphoserine), EC 3.1.4.46
   Glycerophosphoserine + H2O → Glycerol 3-phosphate + H+ + L-Serine  (cytosol)
   Genes: k141_188_110 or k141_270_11

70. Glycerophosphodiester phosphodiesterase (Glycerophosphoserine), EC 3.1.4.46
   Glycerophosphoserine + H2O → Glycerol 3-phosphate + H+ + L-Serine  (periplasm)
   Genes: k141_270_11

71. Glycerophosphodiester phosphodiesterase (Glycerophosphoinositol), EC 3.1.4.44
   Sn-Glycero-3-phospho-1-inositol + H2O → Glycerol 3-phosphate + H+ + Myo-Inositol  (cytosol)
   Genes: k141_188_110 or k141_270_11

72. Glycerophosphodiester phosphodiesterase (Glycerophosphoinositol), EC 3.1.4.44
   Sn-Glycero-3-phospho-1-inositol + H2O → Glycerol 3-phosphate + H+ + Myo-Inositol  (periplasm)
   Genes: k141_270_11

73. Lysophospholipase L2 (2-acylglycerophosphotidate, n-C12:0), EC 3.1.1.5
   2-dodecanoyl-sn-glycerol 3-phosphate + H2O → Dodecanoate (n-C12:0) + Glycerol 3-phosphate + 2 H+  (cytosol)
   Genes: k141_150_63

74. Lysophospholipase L2 (2-acylglycerophosphotidate, n-C14:1), EC 3.1.1.5
   2-tetradec-7-enoyl-sn-glycerol 3-phosphate + H2O → Glycerol 3-phosphate + 2 H+ + Tetradecenoate (n-C14:1)  (cytosol)
   Genes: k141_150_63

75. Lysophospholipase L2 (2-acylglycerophosphotidate, n-C16:1)
   2-hexadec-9-enoyl-sn-glycerol 3-phosphate + H2O → Glycerol 3-phosphate + 2 H+ + Hexadecenoate (n-C16:1)  (cytosol)
   Genes: k141_150_63

76. Lysophospholipase L2 (2-acylglycerophosphoethanolamine, n-C12:0)
   2-Acyl-sn-glycero-3-phosphoethanolamine (n-C12:0) + H2O → Dodecanoate (n-C12:0) + Sn-Glycero-3-phosphoethanolamine + H+  (cytosol)
   Genes: k141_150_63

77. Glycerophosphodiester phosphodiesterase (Glycerophosphoethanolamine), EC 3.1.4.2, 3.1.4.46
   Sn-Glycero-3-phosphoethanolamine + H2O → Ethanolamine + Glycerol 3-phosphate + H+  (cytosol)
   Genes: k141_188_110 or k141_270_11

78. Lysophospholipase L2 (2-acylglycerophosphoethanolamine, n-C14:1)
   2-Acyl-sn-glycero-3-phosphoethanolamine (n-C14:1) + H2O → Sn-Glycero-3-phosphoethanolamine + H+ + Tetradecenoate (n-C14:1)  (cytosol)
   Genes: k141_150_63

79. Lysophospholipase L2 (2-acylglycerophosphoethanolamine, n-C16:1)
   2-Acyl-sn-glycero-3-phosphoethanolamine (n-C16:1) + H2O → Sn-Glycero-3-phosphoethanolamine + H+ + Hexadecenoate (n-C16:1)  (cytosol)
   Genes: k141_150_63

80. Lysophospholipase L2 (2-acylglycerophosphoglycerol, n-C12:0)
   2-Acyl-sn-glycero-3-phosphoglycerol (n-C12:0) + H2O → Dodecanoate (n-C12:0) + Glycerophosphoglycerol + H+  (cytosol)
   Genes: k141_150_63

81. Glycerophosphodiester phosphodiesterase (Glycerophosphoglycerol), EC 3.1.4.46
   Glycerophosphoglycerol + H2O → Glycerol 3-phosphate + Glycerol + H+  (cytosol)
   Genes: k141_188_110 or k141_270_11

82. Lysophospholipase L2 (2-acylglycerophosphoglycerol, n-C14:1)
   2-Acyl-sn-glycero-3-phosphoglycerol (n-C14:1) + H2O → Glycerophosphoglycerol + H+ + Tetradecenoate (n-C14:1)  (cytosol)
   Genes: k141_150_63

83. Lysophospholipase L2 (2-acylglycerophosphoglycerol, n-C16:1)
   2-Acyl-sn-glycero-3-phosphoglycerol (n-C16:1) + H2O → Glycerophosphoglycerol + H+ + Hexadecenoate (n-C16:1)  (cytosol)
   Genes: k141_150_63

84. Phosphatidylglycerol phosphate phosphatase (periplasm, n-C14:0), EC 3.1.3.27
   H2O + Phosphatidylglycerophosphate (didodecanoyl, n-C12:0) → Phosphatidylglycerol (didodecanoyl, n-C12:0) + Phosphate  (periplasm)
   Genes: k141_29_29 or k141_45_77

85. Cardiolipin synthase (periplasmic, n-C12:0)
   2 Phosphatidylglycerol (didodecanoyl, n-C12:0) ⇌ Cardiolipin (tetradodecanoyl, n-C12:0) + Glycerol  (periplasm)
   Genes: k141_174_11 or k141_252_17 or k141_264_115

86. Cardiolipin hydrolase (periplasm, n-C12:0)
   Cardiolipin (tetradodecanoyl, n-C12:0) + H2O → H+ + 1,2-didodecanoyl-sn-glycerol 3-phosphate + Phosphatidylglycerol (didodecanoyl, n-C12:0)  (periplasm)

87. Phospholipase A1 (phosphatidate, n-C12:0) (periplasm), EC 3.1.1.32
   H2O + 1,2-didodecanoyl-sn-glycerol 3-phosphate → 2-dodecanoyl-sn-glycerol 3-phosphate + Dodecanoate (n-C12:0)  (periplasm)
   Genes: k141_150_59

88. Phospholipase A2 (phosphatidate, n-C12:0) (periplasm), EC 3.1.1.4
   H2O + 1,2-didodecanoyl-sn-glycerol 3-phosphate → 1-dodecanoyl-sn-glycerol 3-phosphate + Dodecanoate (n-C12:0) + H+  (periplasm)
   Genes: k141_150_59

89. Lysophospholipase L1 (2-acylglycerophosphotidate, n-C12:0) (periplasm), EC 3.1.1.5
   1-dodecanoyl-sn-glycerol 3-phosphate + H2O → Dodecanoate (n-C12:0) + Glycerol 3-phosphate + H+  (periplasm)
   Genes: k141_72_11

90. Phospholipase A1 (phosphatidylglycerol, n-C12:0) (periplasm)
   H2O + Phosphatidylglycerol (didodecanoyl, n-C12:0) → 2-Acyl-sn-glycero-3-phosphoglycerol (n-C12:0) + Dodecanoate (n-C12:0) + H+  (periplasm)
   Genes: k141_150_59

91. Phospholipase A2 (phosphatidylglycerol, n-C12:0) (periplasm)
   H2O + Phosphatidylglycerol (didodecanoyl, n-C12:0) → 1-Acyl-sn-glycero-3-phosphoglycerol (n-C12:0) + Dodecanoate (n-C12:0) + H+  (periplasm)
   Genes: k141_150_59

92. Lysophospholipase L1 (2-acylglycerophosphoglycerol, n-C12:0) (periplasm)
   1-Acyl-sn-glycero-3-phosphoglycerol (n-C12:0) + H2O → Dodecanoate (n-C12:0) + Glycerophosphoglycerol + H+  (periplasm)
   Genes: k141_72_11

93. Glycerophosphodiester phosphodiesterase (Glycerophosphoglycerol), EC 3.1.4.46
   Glycerophosphoglycerol + H2O → Glycerol 3-phosphate + Glycerol + H+  (periplasm)
   Genes: k141_270_11

94. Cardiolipin synthase (periplasmic, n-C14:0)
   2 Phosphatidylglycerol (ditetradecanoyl, n-C14:0) ⇌ Cardiolipin (tetratetradecanoyl, n-C14:0) + Glycerol  (periplasm)
   Genes: k141_174_11 or k141_252_17 or k141_264_115

95. Cardiolipin hydrolase (periplasm, n-C14:0)
   Cardiolipin (tetratetradecanoyl, n-C14:0) + H2O → H+ + 1,2-ditetradecanoyl-sn-glycerol 3-phosphate + Phosphatidylglycerol (ditetradecanoyl, n-C14:0)  (periplasm)

96. Phosphatidate phosphatase (periplasmic, n-C14:0)
   H2O + 1,2-ditetradecanoyl-sn-glycerol 3-phosphate → 1,2-Diacyl-sn-glycerol (ditetradecanoyl, n-C14:0) + Phosphate  (periplasm)
   Genes: k141_29_29

97. Phospholipase A1 (phosphatidylglycerol, n-C14:0) (periplasm)
   H2O + Phosphatidylglycerol (ditetradecanoyl, n-C14:0) → 2-Acyl-sn-glycero-3-phosphoglycerol (n-C14:0) + H+ + Tetradecanoate (n-C14:0)  (periplasm)
   Genes: k141_150_59

98. Cardiolipin synthase (periplasmic, n-C14:1)
   2 Phosphatidylglycerol (ditetradec-7-enoyl, n-C14:1) ⇌ Cardiolipin (tetratetradec-7-enoyl, n-C14:1) + Glycerol  (periplasm)
   Genes: k141_174_11 or k141_252_17 or k141_264_115

99. Cardiolipin hydrolase (periplasm, n-C14:1)
   Cardiolipin (tetratetradec-7-enoyl, n-C14:1) + H2O → H+ + 1,2-ditetradec-7-enoyl-sn-glycerol 3-phosphate + Phosphatidylglycerol (ditetradec-7-enoyl, n-C14:1)  (periplasm)

100. Phospholipase A1 (phosphatidate, n-C14:1) (periplasm), EC 3.1.1.32
   H2O + 1,2-ditetradec-7-enoyl-sn-glycerol 3-phosphate → 2-tetradec-7-enoyl-sn-glycerol 3-phosphate + Tetradecenoate (n-C14:1)  (periplasm)
   Genes: k141_150_59

101. Phospholipase A2 (phosphatidate, n-C14:1) (periplasm), EC 3.1.1.4
   H2O + 1,2-ditetradec-7-enoyl-sn-glycerol 3-phosphate → 1-tetradec-7-enoyl-sn-glycerol 3-phosphate + H+ + Tetradecenoate (n-C14:1)  (periplasm)
   Genes: k141_150_59

102. Lysophospholipase L1 (2-acylglycerophosphotidate, n-C14:1) (periplasm), EC 3.1.1.5
   1-tetradec-7-enoyl-sn-glycerol 3-phosphate + H2O → Glycerol 3-phosphate + H+ + Tetradecenoate (n-C14:1)  (periplasm)
   Genes: k141_72_11

103. Phospholipase A1 (phosphatidylglycerol, n-C14:1) (periplasm)
   H2O + Phosphatidylglycerol (ditetradec-7-enoyl, n-C14:1) → 2-Acyl-sn-glycero-3-phosphoglycerol (n-C14:1) + H+ + Tetradecenoate (n-C14:1)  (periplasm)
   Genes: k141_150_59

104. Phospholipase A2 (phosphatidylglycerol, n-C14:1) (periplasm)
   H2O + Phosphatidylglycerol (ditetradec-7-enoyl, n-C14:1) → 1-Acyl-sn-glycero-3-phosphoglycerol (n-C14:1) + H+ + Tetradecenoate (n-C14:1)  (periplasm)
   Genes: k141_150_59

105. Lysophospholipase L1 (2-acylglycerophosphoglycerol, n-C14:1) (periplasm)
   1-Acyl-sn-glycero-3-phosphoglycerol (n-C14:1) + H2O → Glycerophosphoglycerol + H+ + Tetradecenoate (n-C14:1)  (periplasm)
   Genes: k141_72_11

106. Cardiolipin synthase (periplasmic, n-C16:0)
   2 Phosphatidylglycerol (dihexadecanoyl, n-C16:0) ⇌ Cardiolipin (tetrahexadecanoyl, n-C16:0) + Glycerol  (periplasm)
   Genes: k141_174_11 or k141_252_17 or k141_264_115

107. Cardiolipin hydrolase (periplasm, n-C16:0)
   Cardiolipin (tetrahexadecanoyl, n-C16:0) + H2O → H+ + 1,2-dihexadecanoyl-sn-glycerol 3-phosphate + Phosphatidylglycerol (dihexadecanoyl, n-C16:0)  (periplasm)

108. Phosphatidate phosphatase (periplasmic, n-C16:0), EC 3.1.3.4
   H2O + 1,2-dihexadecanoyl-sn-glycerol 3-phosphate → 1,2-Diacyl-sn-glycerol (dihexadecanoyl, n-C16:0) + Phosphate  (periplasm)
   Genes: k141_29_29

109. Phospholipase A1 (phosphatidylglycerol, n-C16:0) (periplasm)
   H2O + Phosphatidylglycerol (dihexadecanoyl, n-C16:0) → 2-Acyl-sn-glycero-3-phosphoglycerol (n-C16:0) + H+ + Hexadecanoate (n-C16:0)  (periplasm)
   Genes: k141_150_59

110. Cardiolipin synthase (periplasmic, n-C16:1)
   2 Phosphatidylglycerol (dihexadec-9-enoyl, n-C16:1) ⇌ Cardiolipin (tetrahexadec-9-enoyl, n-C16:1) + Glycerol  (periplasm)
   Genes: k141_174_11 or k141_252_17 or k141_264_115

111. Cardiolipin hydrolase (periplasm, n-C16:1)
   Cardiolipin (tetrahexadec-9-enoyl, n-C16:1) + H2O → H+ + 1,2-dihexadec-9-enoyl-sn-glycerol 3-phosphate + Phosphatidylglycerol (dihexadec-9-enoyl, n-C16:1)  (periplasm)

112. Phospholipase A1 (phosphatidate, n-C16:1) (periplasm)
   H2O + 1,2-dihexadec-9-enoyl-sn-glycerol 3-phosphate → 2-hexadec-9-enoyl-sn-glycerol 3-phosphate + Hexadecenoate (n-C16:1)  (periplasm)
   Genes: k141_150_59

113. Phospholipase A2 (phosphatidate, n-C16:1) (periplasm)
   H2O + 1,2-dihexadec-9-enoyl-sn-glycerol 3-phosphate → 1-hexadec-9-enoyl-sn-glycerol 3-phosphate + H+ + Hexadecenoate (n-C16:1)  (periplasm)
   Genes: k141_150_59

114. Lysophospholipase L1 (2-acylglycerophosphotidate, n-C16:1) (periplasm)
   1-hexadec-9-enoyl-sn-glycerol 3-phosphate + H2O → Glycerol 3-phosphate + H+ + Hexadecenoate (n-C16:1)  (periplasm)
   Genes: k141_72_11

115. Phospholipase A1 (phosphatidylglycerol, n-C16:1) (periplasm)
   H2O + Phosphatidylglycerol (dihexadec-9-enoyl, n-C16:1) → 2-Acyl-sn-glycero-3-phosphoglycerol (n-C16:1) + H+ + Hexadecenoate (n-C16:1)  (periplasm)
   Genes: k141_150_59

116. Phospholipase A2 (phosphatidylglycerol, n-C16:1) (periplasm)
   H2O + Phosphatidylglycerol (dihexadec-9-enoyl, n-C16:1) → 1-Acyl-sn-glycero-3-phosphoglycerol (n-C16:1) + H+ + Hexadecenoate (n-C16:1)  (periplasm)
   Genes: k141_150_59

117. Lysophospholipase L1 (2-acylglycerophosphoglycerol, n-C16:1) (periplasm)
   1-Acyl-sn-glycero-3-phosphoglycerol (n-C16:1) + H2O → Glycerophosphoglycerol + H+ + Hexadecenoate (n-C16:1)  (periplasm)
   Genes: k141_72_11

118. Cardiolipin synthase (periplasmic, n-C18:0)
   2 Phosphatidylglycerol (dioctadecanoyl, n-C18:0) ⇌ Cardiolipin (tetraoctadecanoyl, n-C18:0) + Glycerol  (periplasm)
   Genes: k141_174_11 or k141_252_17 or k141_264_115

119. Cardiolipin hydrolase (periplasm, n-C18:0)
   Cardiolipin (tetraoctadecanoyl, n-C18:0) + H2O → H+ + 1,2-dioctadecanoyl-sn-glycerol 3-phosphate + Phosphatidylglycerol (dioctadecanoyl, n-C18:0)  (periplasm)

120. Phosphatidate phosphatase (periplasmic, n-C18:0)
   H2O + 1,2-dioctadecanoyl-sn-glycerol 3-phosphate → 1,2-Diacyl-sn-glycerol (dioctadecanoyl, n-C18:0) + Phosphate  (periplasm)
   Genes: k141_29_29

121. Phospholipase A1 (phosphatidylglycerol, n-C18:0) (periplasm)
   H2O + Phosphatidylglycerol (dioctadecanoyl, n-C18:0) → 2-Acyl-sn-glycero-3-phosphoglycerol (n-C18:0) + H+ + Octadecanoate (n-C18:0)  (periplasm)
   Genes: k141_150_59

122. Cardiolipin synthase (periplasmic, n-C18:1)
   2 Phosphatidylglycerol (dioctadec-11-enoyl, n-C18:1) ⇌ Cardiolipin (tetraoctadec-11-enoyl, n-C18:1) + Glycerol  (periplasm)
   Genes: k141_174_11 or k141_252_17 or k141_264_115

123. Cardiolipin hydrolase (periplasm, n-C18:1)
   Cardiolipin (tetraoctadec-11-enoyl, n-C18:1) + H2O → H+ + 1,2-dioctadec-11-enoyl-sn-glycerol 3-phosphate + Phosphatidylglycerol (dioctadec-11-enoyl, n-C18:1)  (periplasm)

124. Phosphatidate phosphatase (periplasmic, n-C18:1)
   H2O + 1,2-dioctadec-11-enoyl-sn-glycerol 3-phosphate → 1,2-Diacyl-sn-glycerol (dioctadec-11-enoyl, n-C18:1) + Phosphate  (periplasm)
   Genes: k141_29_29

125. Phospholipase A1  phosphatidylglycerol  n C181   periplasm
   H2O + Phosphatidylglycerol (dioctadec-11-enoyl, n-C18:1) → 2-Acyl-sn-glycero-3-phosphoglycerol (n-C18:1) + H+ + Vaccenic acid  (periplasm)

126. Phospholipase A1 (phosphatidylglycerol, n-C18:1) (periplasm)
   H2O + Phosphatidylglycerol (dioctadec-11-enoyl, n-C18:1) → 2-Acyl-sn-glycero-3-phosphoglycerol (n-C18:1) + H+ + Octadecenoate (n-C18:1)  (periplasm)
   Genes: k141_150_59

127. Phosphatidylglycerol phosphate phosphatase (periplasm, n-C14:0)
   H2O + Phosphatidylglycerophosphate (ditetradecanoyl, n-C14:0) → Phosphatidylglycerol (ditetradecanoyl, n-C14:0) + Phosphate  (periplasm)
   Genes: k141_29_29 or k141_45_77

128. Phosphatidylglycerol phosphate phosphatase (periplasm, n-C14:1)
   H2O + Phosphatidylglycerophosphate (ditetradec-7-enoyl, n-C14:1) → Phosphatidylglycerol (ditetradec-7-enoyl, n-C14:1) + Phosphate  (periplasm)
   Genes: k141_29_29 or k141_45_77

129. Phosphatidylglycerol phosphate phosphatase (periplasm, n-C16:0), EC 3.1.3.27
   H2O + Phosphatidylglycerophosphate (dihexadecanoyl, n-C16:0) → Phosphatidylglycerol (dihexadecanoyl, n-C16:0) + Phosphate  (periplasm)
   Genes: k141_29_29 or k141_45_77

130. Phosphatidylglycerol phosphate phosphatase (periplasm, n-C16:1), EC 3.1.3.27
   H2O + Phosphatidylglycerophosphate (dihexadec-9-enoyl, n-C16:1) → Phosphatidylglycerol (dihexadec-9-enoyl, n-C16:1) + Phosphate  (periplasm)
   Genes: k141_29_29 or k141_45_77

131. Phosphatidylglycerol phosphate phosphatase (periplasm, n-C18:0), EC 3.1.3.27
   H2O + Phosphatidylglycerophosphate (dioctadecanoyl, n-C18:0) → Phosphatidylglycerol (dioctadecanoyl, n-C18:0) + Phosphate  (periplasm)
   Genes: k141_29_29 or k141_45_77

132. Phosphatidylglycerol phosphate phosphatase (periplasm, n-C18:1), EC 3.1.3.27
   H2O + Phosphatidylglycerophosphate (dioctadec-11-enoyl, n-C18:1) → Phosphatidylglycerol (dioctadec-11-enoyl, n-C18:1) + Phosphate  (periplasm)
   Genes: k141_29_29 or k141_45_77

133. Phospholipase A1 (phosphatidylethanolamine, n-C12:0) (periplasm)
   H2O + Phosphatidylethanolamine (didodecanoyl, n-C12:0) → 2-Acyl-sn-glycero-3-phosphoethanolamine (n-C12:0) + Dodecanoate (n-C12:0) + H+  (periplasm)
   Genes: k141_150_59

134. Phospholipase A1 (phosphatidylethanolamine, n-C14:0) (periplasm)
   H2O + Phosphatidylethanolamine (ditetradecanoyl, n-C14:0) → 2-Acyl-sn-glycero-3-phosphoethanolamine (n-C14:0) + H+ + Tetradecanoate (n-C14:0)  (periplasm)
   Genes: k141_150_59

135. Phospholipase A1 (phosphatidylethanolamine, n-C14:1) (periplasm)
   H2O + Phosphatidylethanolamine (ditetradec-7-enoyl, n-C14:1) → 2-Acyl-sn-glycero-3-phosphoethanolamine (n-C14:1) + H+ + Tetradecenoate (n-C14:1)  (periplasm)
   Genes: k141_150_59

136. Phospholipase A1 (phosphatidylethanolamine, n-C16:0) (periplasm), EC 3.1.1.32
   H2O + Phosphatidylethanolamine (dihexadecanoyl, n-C16:0) → 2-Acyl-sn-glycero-3-phosphoethanolamine (n-C16:0) + H+ + Hexadecanoate (n-C16:0)  (periplasm)
   Genes: k141_150_59

137. Phospholipase A1 (phosphatidylethanolamine, n-C16:1) (periplasm)
   H2O + Phosphatidylethanolamine (dihexadec-9enoyl, n-C16:1) → 2-Acyl-sn-glycero-3-phosphoethanolamine (n-C16:1) + H+ + Hexadecenoate (n-C16:1)  (periplasm)
   Genes: k141_150_59

138. Phospholipase A1 (phosphatidylethanolamine, n-C18:0) (periplasm), EC 3.1.1.32
   H2O + Phosphatidylethanolamine (dioctadecanoyl, n-C18:0) → 2-Acyl-sn-glycero-3-phosphoethanolamine (n-C18:0) + H+ + Octadecanoate (n-C18:0)  (periplasm)
   Genes: k141_150_59

139. Phospholipase A1 (phosphatidylethanolamine, n-C18:1) (periplasm)
   H2O + Phosphatidylethanolamine (dioctadec-11-enoyl, n-C18:1) → 2-Acyl-sn-glycero-3-phosphoethanolamine (n-C18:1) + H+ + Octadecenoate (n-C18:1)  (periplasm)
   Genes: k141_150_59

140. Phospholipase A2 (phosphatidylethanolamine, n-C12:0) (periplasm)
   H2O + Phosphatidylethanolamine (didodecanoyl, n-C12:0) → 1-Acyl-sn-glycero-3-phosphoethanolamine (n-C12:0) + Dodecanoate (n-C12:0) + H+  (periplasm)
   Genes: k141_150_59

141. Lysophospholipase L1 (2-acylglycerophosphoethanolamine, n-C12:0) (periplasm)
   1-Acyl-sn-glycero-3-phosphoethanolamine (n-C12:0) + H2O → Dodecanoate (n-C12:0) + Sn-Glycero-3-phosphoethanolamine + H+  (periplasm)
   Genes: k141_72_11

142. Glycerophosphodiester phosphodiesterase (Glycerophosphoethanolamine), EC 3.1.4.2, 3.1.4.46
   Sn-Glycero-3-phosphoethanolamine + H2O → Ethanolamine + Glycerol 3-phosphate + H+  (periplasm)
   Genes: k141_270_11

143. Phospholipase A2 (phosphatidylethanolamine, n-C14:1) (periplasm)
   H2O + Phosphatidylethanolamine (ditetradec-7-enoyl, n-C14:1) → 1-Acyl-sn-glycero-3-phosphoethanolamine (n-C14:1) + H+ + Tetradecenoate (n-C14:1)  (periplasm)
   Genes: k141_150_59

144. Lysophospholipase L1 (2-acylglycerophosphoethanolamine, n-C14:1) (periplasm)
   1-Acyl-sn-glycero-3-phosphoethanolamine (n-C14:1) + H2O → Sn-Glycero-3-phosphoethanolamine + H+ + Tetradecenoate (n-C14:1)  (periplasm)
   Genes: k141_72_11

145. Phospholipase A2 (phosphatidylethanolamine, n-C16:1) (periplasm)
   H2O + Phosphatidylethanolamine (dihexadec-9enoyl, n-C16:1) → 1-Acyl-sn-glycero-3-phosphoethanolamine (n-C16:1) + H+ + Hexadecenoate (n-C16:1)  (periplasm)
   Genes: k141_150_59

146. Lysophospholipase L1 (2-acylglycerophosphoethanolamine, n-C16:1) (periplasm)
   1-Acyl-sn-glycero-3-phosphoethanolamine (n-C16:1) + H2O → Sn-Glycero-3-phosphoethanolamine + H+ + Hexadecenoate (n-C16:1)  (periplasm)
   Genes: k141_72_11

147. CDP-Diacylglycerol pyrophostatase (n-C14:0), EC 3.6.1.26
   CDP-1,2-ditetradecanoylglycerol + H2O → CMP + 2 H+ + 1,2-ditetradecanoyl-sn-glycerol 3-phosphate  (cytosol)
   Genes: k141_66_50

148. CDP-diacylglycerol synthetase (n-C14:0), EC 2.7.7.41
   CTP + H+ + 1,2-ditetradecanoyl-sn-glycerol 3-phosphate → CDP-1,2-ditetradecanoylglycerol + Diphosphate  (cytosol)
   Genes: k141_245_40 or k141_57_6

149. Phosphatidate phosphatase (n-C14:0)
   H2O + 1,2-ditetradecanoyl-sn-glycerol 3-phosphate → 1,2-Diacyl-sn-glycerol (ditetradecanoyl, n-C14:0) + Phosphate  (cytosol)
   Genes: k141_29_29

150. Diacylglycerol kinase (n-C14:0)
   1,2-Diacyl-sn-glycerol (ditetradecanoyl, n-C14:0) + ATP → ADP + H+ + 1,2-ditetradecanoyl-sn-glycerol 3-phosphate  (cytosol)
   Genes: k141_152_19

151. CDP-Diacylglycerol pyrophostatase (n-C16:0), EC 3.6.1.26
   CDP-1,2-dihexadecanoylglycerol + H2O → CMP + 2 H+ + 1,2-dihexadecanoyl-sn-glycerol 3-phosphate  (cytosol)
   Genes: k141_66_50

152. CDP-diacylglycerol synthetase (n-C16:0), EC 2.7.7.41
   CTP + H+ + 1,2-dihexadecanoyl-sn-glycerol 3-phosphate → CDP-1,2-dihexadecanoylglycerol + Diphosphate  (cytosol)
   Genes: k141_245_40 or k141_57_6

153. Phosphatidate phosphatase (n-C16:0), EC 3.1.3.4
   H2O + 1,2-dihexadecanoyl-sn-glycerol 3-phosphate → 1,2-Diacyl-sn-glycerol (dihexadecanoyl, n-C16:0) + Phosphate  (cytosol)
   Genes: k141_29_29

154. Diacylglycerol kinase (n-C16:0), EC 2.7.1.107
   1,2-Diacyl-sn-glycerol (dihexadecanoyl, n-C16:0) + ATP → ADP + H+ + 1,2-dihexadecanoyl-sn-glycerol 3-phosphate  (cytosol)
   Genes: k141_152_19 or k141_44_42

155. CDP-Diacylglycerol pyrophostatase (n-C18:0), EC 3.6.1.26
   CDP-1,2-dioctadecanoylglycerol + H2O → CMP + 2 H+ + 1,2-dioctadecanoyl-sn-glycerol 3-phosphate  (cytosol)
   Genes: k141_66_50

156. CDP-diacylglycerol synthetase (n-C18:0), EC 2.7.7.41
   CTP + H+ + 1,2-dioctadecanoyl-sn-glycerol 3-phosphate → CDP-1,2-dioctadecanoylglycerol + Diphosphate  (cytosol)
   Genes: k141_245_40 or k141_57_6

157. Phosphatidate phosphatase (n-C18:0)
   H2O + 1,2-dioctadecanoyl-sn-glycerol 3-phosphate → 1,2-Diacyl-sn-glycerol (dioctadecanoyl, n-C18:0) + Phosphate  (cytosol)
   Genes: k141_29_29

158. Diacylglycerol kinase (n-C18:0)
   1,2-Diacyl-sn-glycerol (dioctadecanoyl, n-C18:0) + ATP → ADP + H+ + 1,2-dioctadecanoyl-sn-glycerol 3-phosphate  (cytosol)
   Genes: k141_152_19

159. CDP-Diacylglycerol pyrophostatase (n-C18:1), EC 3.6.1.26
   CDP-1,2-dioctadec-11-enoylglycerol + H2O → CMP + 2 H+ + 1,2-dioctadec-11-enoyl-sn-glycerol 3-phosphate  (cytosol)
   Genes: k141_66_50

160. CDP-diacylglycerol synthetase (n-C18:1), EC 2.7.7.41
   CTP + H+ + 1,2-dioctadec-11-enoyl-sn-glycerol 3-phosphate → CDP-1,2-dioctadec-11-enoylglycerol + Diphosphate  (cytosol)
   Genes: k141_245_40 or k141_57_6

161. Phosphatidate phosphatase (n-C18:1)
   H2O + 1,2-dioctadec-11-enoyl-sn-glycerol 3-phosphate → 1,2-Diacyl-sn-glycerol (dioctadec-11-enoyl, n-C18:1) + Phosphate  (cytosol)
   Genes: k141_29_29

162. Diacylglycerol kinase (n-C18:1)
   1,2-Diacyl-sn-glycerol (dioctadec-11-enoyl, n-C18:1) + ATP → ADP + H+ + 1,2-dioctadec-11-enoyl-sn-glycerol 3-phosphate  (cytosol)
   Genes: k141_152_19

Subsystem: Glycerophospholipid metabolism